One subsystem of AGORA2 Pseudomonas aeruginosa AH16, a genome-scale metabolic model of Pseudomonas aeruginosa AH16, version 2.01: 3 reactions and 11 genes.
Reactions are grouped by the subsystem they have in other AGORA2 strains.

1. 3-Hydroxy-OPC4-CoA :NAD+ Oxidoreductase
   3-Hydroxy-OPC4-CoA + NAD+ <-> 3-Oxo-OPC4-CoA + H+ + NADH  (cytoplasm)
   Genes: WP_016851769.1 or WP_003100061.1 or B223_RS0116065 or B223_RS0101450 or WP_003140029.1 or B223_RS0114105 or B223_RS0113255 or WP_003123194.1 or B223_RS0117445 or B223_RS0121790 or WP_019416309.1

2. 3-Hydroxy-OPC6-CoA:NAD+ Oxidoreductase
   3-Hydroxy-OPC6-CoA + NAD+ <-> 3-Oxo-OPC6-CoA + H+ + NADH  (cytoplasm)
   Genes: WP_003100061.1 or WP_016851769.1 or B223_RS0101450 or WP_003140029.1 or B223_RS0114105 or B223_RS0116065 or B223_RS0113255 or B223_RS0117445 or WP_019416309.1 or B223_RS0121790 or WP_003123194.1

3. 3-Hydroxy-OPC8-CoA:NAD+ Oxidoreductase
   3-Hydroxy-OPC8-CoA + NAD+ <-> 3-Oxo-OPC8-CoA + H+ + NADH  (cytoplasm)
   Genes: WP_003100061.1 or WP_016851769.1 or B223_RS0114105 or WP_003140029.1 or B223_RS0101450 or B223_RS0116065 or B223_RS0113255 or B223_RS0121790 or WP_019416309.1 or B223_RS0117445 or WP_003123194.1

Subsystem: Fatty acid biosynthesis